One subsystem of SRR9206140.asm1 (Gibbons-Lab/2021_microbiome_course_data), a genome-scale metabolic model of an organism or community that the file does not name: 14 reactions and 11 genes.
The model file names no subsystems; reactions are grouped by the subsystem or pathway that their identifiers have in BiGG, VMH, KEGG or MetaCyc, so a group may be only a fragment of its pathway.

1. Agmatine deaminase, EC 3.5.3.12
   Agmatine + H2O => N-Carbamoylputrescine + Ammonium  (cytosol)
   Genes: k141_144_22

2. N-carbamoylputrescine amidohydrolase
   N-Carbamoylputrescine + 2 H2O + H+ => Bicarbonate + Ammonium + Putrescine  (cytosol)
   Genes: k141_144_23

3. Allantoinase, EC 3.5.2.5
   Allantoin + H2O => Allantoate + H+  (cytosol)
   Genes: k141_69_31 or k141_95_51

4. Glycine cleavage system, cytosol, EC 1.4.4.2, 1.8.1.4, 2.1.2.10
   CO2 + 5,10-Methylenetetrahydrofolate + NADH + Ammonium => Glycine + NAD+ + 5,6,7,8-Tetrahydrofolate  (cytosol)
   Genes: k141_62_41

5. NADH:flavorubredoxin oxidoreductase, EC 1.7.1.14
   H+ + NADH + 2 Nitric oxide => H2O + Nitrous oxide + NAD+  (cytosol)
   Genes: k141_14_61

6. Nitrous oxide reductase (nadh), EC 1.7.99.6
   H+ + Nitrous oxide + NADH => H2O + Nitrogen + NAD+  (cytosol)
   Genes: k141_76_14

7. Nitrite Reductase (NADPH), EC 1.7.1.4
   5 H+ + 3 NADPH + Nitrite => 2 H2O + 3 NADP+ + Ammonium  (cytosol)
   Genes: k141_137_27

8. Nitrite Reductase (Ubiquinole-8, periplasm)
   2 H+ [periplasm] + Nitrite [periplasm] + 3 Ubiquinol-8 [cytosol] => 2 H2O [periplasm] + Ammonium [periplasm] + 3 Ubiquinone-8 [cytosol]
   Genes: k141_58_71

9. Nitrite Reductase (Menaquinole-8, periplasm)
   2 H+ [periplasm] + 3 Menaquinol 8 [cytosol] + Nitrite [periplasm] => 2 H2O [periplasm] + 3 Menaquinone 8 [cytosol] + Ammonium [periplasm]
   Genes: k141_58_71

10. Nitrite reductase (NADH)
   4 H+ + 3 NADH + Nitrite => H2O + 3 NAD+ + Ammonium hydroxide  (cytosol)
   Genes: k141_137_27

11. Nitrite reductase (NADPH), EC 1.7.1.4
   4 H+ + 3 NADPH + Nitrite => H2O + 3 NADP+ + Ammonium hydroxide  (cytosol)
   Genes: k141_137_27

12. Ureidoglycolate hydrolase, EC 3.5.1.116, 3.5.3.19
   H2O + 2 H+ + (-)-Ureidoglycolate => CO2 + Glyoxylate + 2 Ammonium  (cytosol)

13. Glutamate dehydrogenase (NAD), EC 1.4.1.2, 1.4.1.3, 1.4.1.4
   L-Glutamate + H2O + NAD+ <=> 2-Oxoglutarate + 2 H+ + NADH + Ammonia  (cytosol)
   Genes: k141_53_95

14. L-glutamate ferredoxin oxidoreductase, EC 1.4.7.1
   2-Oxoglutarate + 2 Reduced ferredoxin + L-Glutamine + 2 H+ => 2 Oxidized ferredoxin + 2 L-Glutamate  (cytosol)
   Genes: k141_79_29

Genes: k141_144_22, k141_69_31, k141_95_51, k141_144_23, k141_53_95, k141_79_29, k141_62_41, k141_76_14, k141_14_61, k141_137_27, k141_58_71

Subsystem: Nitrogen metabolism